KBase model GCF_000973105.1: Butanoate metabolism
Organism: Zobellia galactanivorans
4 reactions and 5 genes.
The model file names no subsystems; reactions are grouped by the subsystem or pathway that their identifiers have in BiGG, VMH, KEGG or MetaCyc, so a group may be only a fragment of its pathway.

reaction | equation | compartment | EC | gene rule | PMID
Acetoin:NAD+ oxidoreductase | NAD + ACTN <=> NADH + H+ + DTYL | cytosol | 1.1.1.-, 1.1.1.304, 1.1.1.5 | ZOBGAL_RS12395 | -
rxn02527 | NADH + H+ + Butanal <=> NAD + n-Butanol | cytosol | 1.1.1.- | ZOBGAL_RS19935 | -
(R)-Malate:NAD+ oxidoreductase (decarboxylating) | NAD + D-Malate => NADH + CO2 + Pyruvate | cytosol | 1.1.1.83 | ZOBGAL_RS17880 | -
Acetoacetate:CoA ligase (AMP-forming) | ATP + CoA + Acetoacetate => PPi + AMP + H+ + Acetoacetyl-CoA | cytosol | 6.2.1.16 | ZOBGAL_RS00350 and ZOBGAL_RS00465 | -

Genes: ZOBGAL_RS12395, ZOBGAL_RS19935, ZOBGAL_RS17880, ZOBGAL_RS00350, ZOBGAL_RS00465